Lactobacillus rhamnosus GG (Tjmoutinho/Lactobacillus): Transport
Organism: Lacticaseibacillus rhamnosus GG
109 reactions and 108 genes.
The model file names no subsystems; reactions are grouped by the subsystem or pathway that their identifiers have in BiGG, VMH, KEGG or MetaCyc, so a group may be only a fragment of its pathway.

1. hydrogenase (ubiquinone-8: 2 protons), EC 1.18.99.1
   2 H+ [cytosol] + H2 [cytosol] + Ubiquinone-8 [cytosol] -> 2 H+ [extracellular] + Ubiquinol-8 [cytosol]
   Genes: 568703_._9_._peg_._14 or 568703_._9_._peg_._15 or 568703_._9_._peg_._2099

2. L-methionine R-oxide transport via ABC system
   H2O [cytosol] + ATP [cytosol] + L-methionine R-oxide [extracellular] -> ADP [cytosol] + Phosphate [cytosol] + H+ [cytosol] + L-methionine R-oxide [cytosol]
   Genes: (568703_._9_._peg_._1117 or 568703_._9_._peg_._1118 or 568703_._9_._peg_._2777 or 568703_._9_._peg_._478) and 568703_._9_._peg_._1120

3. Lead (Pb+2) ABC transporter
   H2O [cytosol] + ATP [cytosol] + Pb [cytosol] -> ADP [cytosol] + Phosphate [cytosol] + H+ [cytosol] + Pb [extracellular]
   Genes: 568703_._9_._peg_._129 or 568703_._9_._peg_._1706

4. glycine transport in/out via proton symport, EC 2.A.3.1.-
   Glycine [extracellular] + H+ [extracellular] <-> Glycine [cytosol] + H+ [cytosol]
   Genes: 568703_._9_._peg_._934

5. oligopeptide-transporting ATPase, EC 3.6.3.23, 3.A.1.5.-
   H2O [cytosol] + ATP [cytosol] + L-alanylglycine [extracellular] -> ADP [cytosol] + Phosphate [cytosol] + H+ [cytosol] + L-alanylglycine [cytosol]
   Genes: (568703_._9_._peg_._1561 or 568703_._9_._peg_._1834 or 568703_._9_._peg_._1954) or (568703_._9_._peg_._1559 or 568703_._9_._peg_._1837 or 568703_._9_._peg_._1956) or (568703_._9_._peg_._1562 or 568703_._9_._peg_._1835 or 568703_._9_._peg_._1955) or (568703_._9_._peg_._1146 or 568703_._9_._peg_._1558 or 568703_._9_._peg_._195 or 568703_._9_._peg_._1958 or 568703_._9_._peg_._2660 or 568703_._9_._peg_._345)

6. Dipeptide transport via ABC system (ala-thr), EC 3.A.1.5.-
   H2O [cytosol] + ATP [cytosol] + ala-L-Thr-L [extracellular] -> ADP [cytosol] + Phosphate [cytosol] + H+ [cytosol] + ala-L-Thr-L [cytosol]
   Genes: (568703_._9_._peg_._1561 or 568703_._9_._peg_._1834 or 568703_._9_._peg_._1954) or (568703_._9_._peg_._1559 or 568703_._9_._peg_._1837 or 568703_._9_._peg_._1956) or (568703_._9_._peg_._1562 or 568703_._9_._peg_._1835 or 568703_._9_._peg_._1955) or (568703_._9_._peg_._1146 or 568703_._9_._peg_._1558 or 568703_._9_._peg_._195 or 568703_._9_._peg_._1958 or 568703_._9_._peg_._2660 or 568703_._9_._peg_._345)

7. Dipeptide transport via ABC system (ala-glu), EC 3.A.1.5.-
   H2O [cytosol] + ATP [cytosol] + ala-L-glu-L [extracellular] -> ADP [cytosol] + Phosphate [cytosol] + H+ [cytosol] + ala-L-glu-L [cytosol]
   Genes: (568703_._9_._peg_._1561 or 568703_._9_._peg_._1834 or 568703_._9_._peg_._1954) or (568703_._9_._peg_._1559 or 568703_._9_._peg_._1837 or 568703_._9_._peg_._1956) or (568703_._9_._peg_._1562 or 568703_._9_._peg_._1835 or 568703_._9_._peg_._1955) or (568703_._9_._peg_._1146 or 568703_._9_._peg_._1558 or 568703_._9_._peg_._195 or 568703_._9_._peg_._1958 or 568703_._9_._peg_._2660 or 568703_._9_._peg_._345)

8. salicin transport via PEP:Pyr PTS
   Phosphoenolpyruvate [cytosol] + Salicin [extracellular] <-> Pyruvate [cytosol] + Salicin-6P [cytosol]
   Genes: (568703_._9_._peg_._2083 or 568703_._9_._peg_._997) and (568703_._9_._peg_._2083 or 568703_._9_._peg_._997) and (568703_._9_._peg_._2083 or 568703_._9_._peg_._997) and 568703_._9_._peg_._1722

9. D-glucosamine transport via PEP:Pyr PTS
   Phosphoenolpyruvate [cytosol] + GLUM [extracellular] <-> Pyruvate [cytosol] + D-Glucosamine phosphate [cytosol]
   Genes: 568703_._9_._peg_._1722

10. D-fructose transport via PEP:Pyr PTS
   Phosphoenolpyruvate [cytosol] + D-Fructose [extracellular] <-> Pyruvate [cytosol] + D-fructose-1-phosphate [cytosol]
   Genes: 568703_._9_._peg_._1277 and 568703_._9_._peg_._1277 and 568703_._9_._peg_._1277 and 568703_._9_._peg_._1722

11. mannitol transport via PEP:Pyr PTS
   Phosphoenolpyruvate [cytosol] + D-Mannitol [extracellular] <-> Pyruvate [cytosol] + D-mannitol-1-phosphate [cytosol]
   Genes: 568703_._9_._peg_._1722 and 568703_._9_._peg_._2761 and 568703_._9_._peg_._2763 and 568703_._9_._peg_._2763

12. maltose transport via PEP:Pyr PTS
   Phosphoenolpyruvate [cytosol] + Maltose [extracellular] <-> Pyruvate [cytosol] + maltose-6-phosphate [cytosol]
   Genes: 568703_._9_._peg_._1722 and 568703_._9_._peg_._2562 and 568703_._9_._peg_._2562

13. sucrose transport via PEP:Pyr PTS
   Phosphoenolpyruvate [cytosol] + Sucrose [extracellular] <-> Pyruvate [cytosol] + 6-Phosphosucrose [cytosol]
   Genes: (568703_._9_._peg_._1996 or 568703_._9_._peg_._1997) and (568703_._9_._peg_._1996 or 568703_._9_._peg_._1997) and 568703_._9_._peg_._1722

14. Galactitol transport via PEP:Pyr PTS
   Phosphoenolpyruvate [cytosol] + Dulcose [extracellular] <-> Pyruvate [cytosol] + Galactitol 1-phosphate [cytosol]
   Genes: (568703_._9_._peg_._2528 or 568703_._9_._peg_._2615) and 568703_._9_._peg_._1722 and 568703_._9_._peg_._2527 and 568703_._9_._peg_._329

15. N-Acetyl-D-glucosamine transport via PEP:Pyr PTS
   Phosphoenolpyruvate [cytosol] + N-Acetyl-D-glucosamine [extracellular] <-> Pyruvate [cytosol] + N-Acetyl-D-glucosamine 6-phosphate [cytosol]
   Genes: 568703_._9_._peg_._1722

16. arbutin transport via PEP:Pyr PTS
   Phosphoenolpyruvate [cytosol] + Ursin [extracellular] <-> Pyruvate [cytosol] + Arbutin-6P [cytosol]
   Genes: (568703_._9_._peg_._2083 or 568703_._9_._peg_._997) and (568703_._9_._peg_._2083 or 568703_._9_._peg_._997) and (568703_._9_._peg_._2083 or 568703_._9_._peg_._997) and 568703_._9_._peg_._1722

17. Lactose transport via PEP:Pyr PTS
   Phosphoenolpyruvate [cytosol] + LACT [extracellular] <-> Pyruvate [cytosol] + Lactose-6-phosphate [cytosol]
   Genes: 568703_._9_._peg_._620 or 568703_._9_._peg_._623 or 568703_._9_._peg_._620

18. D-sorbitol transport via PEP:Pyr PTS
   Phosphoenolpyruvate [cytosol] + Sorbitol [extracellular] <-> Pyruvate [cytosol] + Sorbitol 6-phosphate [cytosol]
   Genes: 568703_._9_._peg_._1722 and 568703_._9_._peg_._2577 and 568703_._9_._peg_._2579

19. D-mannose transport via PEP:Pyr PTS
   Phosphoenolpyruvate [cytosol] + D-Mannose [extracellular] <-> Pyruvate [cytosol] + D-mannose-6-phosphate [cytosol]
   Genes: 568703_._9_._peg_._2691 or ((568703_._9_._peg_._2607 or 568703_._9_._peg_._2693) and (568703_._9_._peg_._2607 or 568703_._9_._peg_._2693 or 568703_._9_._peg_._398) and 568703_._9_._peg_._1722 and 568703_._9_._peg_._2692)

20. D-glucose transport via PEP:Pyr PTS
   D-Glucose [extracellular] + Phosphoenolpyruvate [cytosol] <-> Pyruvate [cytosol] + D-glucose-6-phosphate [cytosol]
   Genes: 568703_._9_._peg_._1722 or (568703_._9_._peg_._2562 and 568703_._9_._peg_._2562)

21. trehalose transport via PEP:Pyr PTS
   Phosphoenolpyruvate [cytosol] + TRHL [extracellular] <-> Pyruvate [cytosol] + Trehalose 6-phosphate [cytosol]
   Genes: 568703_._9_._peg_._1722 and 568703_._9_._peg_._575 and 568703_._9_._peg_._575

22. cellobiose transport via PEP:Pyr PTS
   Phosphoenolpyruvate [cytosol] + CELB [extracellular] <-> Pyruvate [cytosol] + cellobiose 6-phoshate [cytosol]
   Genes: ((568703_._9_._peg_._152 or 568703_._9_._peg_._1965 or 568703_._9_._peg_._2531 or 568703_._9_._peg_._2680) and (568703_._9_._peg_._154 or 568703_._9_._peg_._1969 or 568703_._9_._peg_._2539 or 568703_._9_._peg_._2677)) or (568703_._9_._peg_._151 or 568703_._9_._peg_._2137 or 568703_._9_._peg_._2532 or 568703_._9_._peg_._2679)

23. Cadmium-translocating P-type ATPase, EC 3.6.3.3, 3.6.3.46, 3.A.3.-.-
   H2O [cytosol] + ATP [cytosol] + Cd2+ [cytosol] -> ADP [cytosol] + Phosphate [cytosol] + H+ [cytosol] + Cd2+ [extracellular]
   Genes: 568703_._9_._peg_._129 or 568703_._9_._peg_._1706

24. ATP phosphohydrolase (glycerol-3-phosphate-importing), EC 3.6.3.20, 7.6.2.j
   H2O [cytosol] + ATP [cytosol] + Glycerol-3-phosphate [extracellular] -> ADP [cytosol] + Phosphate [cytosol] + H+ [cytosol] + Glycerol-3-phosphate [cytosol]
   Genes: 568703_._9_._peg_._2631 or 568703_._9_._peg_._2629 or 568703_._9_._peg_._2630

25. H2Ot5
   H2O [cytosol] -> H2O [extracellular]

26. oligopeptide-transporting ATPase, EC 3.6.3.23, 3.A.1.5.-
   H2O [cytosol] + ATP [cytosol] + Cys-Gly [extracellular] -> ADP [cytosol] + Phosphate [cytosol] + H+ [cytosol] + Cys-Gly [cytosol]
   Genes: (568703_._9_._peg_._1561 or 568703_._9_._peg_._1834 or 568703_._9_._peg_._1954) or (568703_._9_._peg_._1559 or 568703_._9_._peg_._1837 or 568703_._9_._peg_._1956) or (568703_._9_._peg_._1562 or 568703_._9_._peg_._1835 or 568703_._9_._peg_._1955) or (568703_._9_._peg_._1146 or 568703_._9_._peg_._1558 or 568703_._9_._peg_._195 or 568703_._9_._peg_._1958 or 568703_._9_._peg_._2660 or 568703_._9_._peg_._345)

27. D-gluconate transport via proton symport, reversible
   H+ [extracellular] + GLCN [extracellular] <-> H+ [cytosol] + GLCN [cytosol]
   Genes: 568703_._9_._peg_._270

28. Ammonia transport via diffusion
   NH3 [extracellular] <-> NH3 [cytosol]
   Genes: 568703_._9_._peg_._604

29. hexanesulfonate transport via ABC system
   H2O [cytosol] + ATP [cytosol] + hexanesulfonate [extracellular] -> ADP [cytosol] + Phosphate [cytosol] + H+ [cytosol] + hexanesulfonate [cytosol]
   Genes: 568703_._9_._peg_._2317

30. iron (II) transport via ABC system
   H2O [cytosol] + ATP [cytosol] + Fe2+ [extracellular] -> ADP [cytosol] + Phosphate [cytosol] + H+ [cytosol] + Fe2+ [cytosol]
   Genes: 568703_._9_._peg_._1777

31. oligopeptide-transporting ATPase, EC 3.6.3.23, 3.A.1.5.-
   H2O [cytosol] + ATP [cytosol] + Gly-Met [extracellular] -> ADP [cytosol] + Phosphate [cytosol] + H+ [cytosol] + Gly-Met [cytosol]
   Genes: (568703_._9_._peg_._1561 or 568703_._9_._peg_._1834 or 568703_._9_._peg_._1954) or (568703_._9_._peg_._1559 or 568703_._9_._peg_._1837 or 568703_._9_._peg_._1956) or (568703_._9_._peg_._1562 or 568703_._9_._peg_._1835 or 568703_._9_._peg_._1955) or (568703_._9_._peg_._1146 or 568703_._9_._peg_._1558 or 568703_._9_._peg_._195 or 568703_._9_._peg_._1958 or 568703_._9_._peg_._2660 or 568703_._9_._peg_._345)

32. phosphate-transporting ATPase, EC 3.6.3.27, 3.A.1.7.-, 7.3.2.1
   H2O [cytosol] + ATP [cytosol] + Phosphate [extracellular] <-> ADP [cytosol] + 2 Phosphate [cytosol] + H+ [cytosol]
   Genes: (568703_._9_._peg_._1216 or 568703_._9_._peg_._842) and (568703_._9_._peg_._845 or 568703_._9_._peg_._846) and 568703_._9_._peg_._843 and 568703_._9_._peg_._844

33. nonpolar-amino-acid-transporting ATPase, EC 3.6.3.22
   H2O [cytosol] + ATP [cytosol] + L-Methionine [extracellular] -> ADP [cytosol] + Phosphate [cytosol] + L-Methionine [cytosol] + H+ [cytosol]
   Genes: (568703_._9_._peg_._1117 or 568703_._9_._peg_._1118 or 568703_._9_._peg_._2777 or 568703_._9_._peg_._478) and 568703_._9_._peg_._1120

34. cytochrome oxidase bo3 (ubiquinol-8: 2.5 protons)
   0.5 O2 [cytosol] + 2.5 H+ [cytosol] + Ubiquinol-8 [cytosol] -> H2O [cytosol] + 2.5 H+ [extracellular] + Ubiquinone-8 [cytosol]
   Genes: (568703_._9_._peg_._14 or 568703_._9_._peg_._15 or 568703_._9_._peg_._2098) and (568703_._9_._peg_._14 or 568703_._9_._peg_._15 or 568703_._9_._peg_._2099)

35. Choline ABC transport
   H2O [cytosol] + ATP [cytosol] + Choline sulfate [extracellular] -> ADP [cytosol] + Phosphate [cytosol] + H+ [cytosol] + Choline sulfate [cytosol]
   Genes: 568703_._9_._peg_._75

36. zinc transport via ABC system, EC 3.A.1.15.-, 7.2.2.s
   H2O [cytosol] + ATP [cytosol] + Zn2+ [extracellular] -> ADP [cytosol] + Phosphate [cytosol] + Zn2+ [cytosol] + H+ [cytosol]
   Genes: 568703_._9_._peg_._278

37. choline transport via ABC system
   H2O [cytosol] + ATP [cytosol] + Choline [extracellular] -> ADP [cytosol] + Phosphate [cytosol] + H+ [cytosol] + Choline [cytosol]
   Genes: 568703_._9_._peg_._75

38. oligopeptide-transporting ATPase, EC 3.6.3.23, 3.A.1.5.-
   H2O [cytosol] + ATP [cytosol] + ala-L-asp-L [extracellular] -> ADP [cytosol] + Phosphate [cytosol] + H+ [cytosol] + ala-L-asp-L [cytosol]
   Genes: (568703_._9_._peg_._1561 or 568703_._9_._peg_._1834 or 568703_._9_._peg_._1954) or (568703_._9_._peg_._1559 or 568703_._9_._peg_._1837 or 568703_._9_._peg_._1956) or (568703_._9_._peg_._1562 or 568703_._9_._peg_._1835 or 568703_._9_._peg_._1955) or (568703_._9_._peg_._1146 or 568703_._9_._peg_._1558 or 568703_._9_._peg_._195 or 568703_._9_._peg_._1958 or 568703_._9_._peg_._2660 or 568703_._9_._peg_._345)

39. melibiose transport in via symport
   H+ [extracellular] + Melibiose [extracellular] <-> H+ [cytosol] + Melibiose [cytosol]
   Genes: 568703_._9_._peg_._1772

40. ethanesulfonate transport via ABC system
   H2O [cytosol] + ATP [cytosol] + ethanesulfonate [extracellular] -> ADP [cytosol] + Phosphate [cytosol] + H+ [cytosol] + ethanesulfonate [cytosol]
   Genes: 568703_._9_._peg_._2317

41. ATP phosphohydrolase (taurine-importing), EC 3.6.3.36, 3.A.1.17.-
   H2O [cytosol] + ATP [cytosol] + Taurine [extracellular] -> ADP [cytosol] + Phosphate [cytosol] + H+ [cytosol] + Taurine [cytosol]
   Genes: 568703_._9_._peg_._2317 or 568703_._9_._peg_._165

42. Gly-Phe ABC transporters, EC 3.A.1.5.-
   H2O [cytosol] + ATP [cytosol] + Gly-Phe [extracellular] -> ADP [cytosol] + Phosphate [cytosol] + H+ [cytosol] + Gly-Phe [cytosol]
   Genes: (568703_._9_._peg_._1561 or 568703_._9_._peg_._1834 or 568703_._9_._peg_._1954) or (568703_._9_._peg_._1559 or 568703_._9_._peg_._1837 or 568703_._9_._peg_._1956) or (568703_._9_._peg_._1562 or 568703_._9_._peg_._1835 or 568703_._9_._peg_._1955) or (568703_._9_._peg_._1146 or 568703_._9_._peg_._1558 or 568703_._9_._peg_._195 or 568703_._9_._peg_._1958 or 568703_._9_._peg_._2660 or 568703_._9_._peg_._345)

43. D-serine transport via proton symport, EC 2.A.3.1.-
   H+ [extracellular] + D-Serine [extracellular] <-> H+ [cytosol] + D-Serine [cytosol]
   Genes: 568703_._9_._peg_._934

44. SERt2, EC 2.A.42.-.-
   L-Serine [extracellular] + H+ [extracellular] <-> L-Serine [cytosol] + H+ [cytosol]
   Genes: 568703_._9_._peg_._934

45. D-xylose transport in via proton symport
   H+ [extracellular] + Xylose [extracellular] <-> H+ [cytosol] + Xylose [cytosol]
   Genes: 568703_._9_._peg_._532

46. D-methionine transport via ABC system, EC 7.4.2.j
   H2O [cytosol] + ATP [cytosol] + D-Methionine [extracellular] -> ADP [cytosol] + Phosphate [cytosol] + H+ [cytosol] + D-Methionine [cytosol]
   Genes: (568703_._9_._peg_._1117 or 568703_._9_._peg_._1118 or 568703_._9_._peg_._2777 or 568703_._9_._peg_._478) and 568703_._9_._peg_._1120

47. Butyro-betaine ABC transport
   H2O [cytosol] + ATP [cytosol] + Butyro-betaine [extracellular] -> ADP [cytosol] + Phosphate [cytosol] + H+ [cytosol] + Butyro-betaine [cytosol]
   Genes: (568703_._9_._peg_._2039 or 568703_._9_._peg_._2477) and (568703_._9_._peg_._2040 or 568703_._9_._peg_._2477) and (568703_._9_._peg_._2041 or 568703_._9_._peg_._2476)

48. Gly-Cys ABC transporters, EC 3.A.1.5.-
   H2O [cytosol] + ATP [cytosol] + Gly-Cys [extracellular] -> ADP [cytosol] + Phosphate [cytosol] + H+ [cytosol] + Gly-Cys [cytosol]
   Genes: (568703_._9_._peg_._1561 or 568703_._9_._peg_._1834 or 568703_._9_._peg_._1954) or (568703_._9_._peg_._1559 or 568703_._9_._peg_._1837 or 568703_._9_._peg_._1956) or (568703_._9_._peg_._1562 or 568703_._9_._peg_._1835 or 568703_._9_._peg_._1955) or (568703_._9_._peg_._1146 or 568703_._9_._peg_._1558 or 568703_._9_._peg_._195 or 568703_._9_._peg_._1958 or 568703_._9_._peg_._2660 or 568703_._9_._peg_._345)

49. Xanthine ion-coupled transport, EC 2.A.40.-.-
   H+ [extracellular] + XAN [extracellular] <-> H+ [cytosol] + XAN [cytosol]
   Genes: 568703_._9_._peg_._1010

50. oligopeptide-transporting ATPase, EC 3.6.3.23, 3.A.1.5.-
   H2O [cytosol] + ATP [cytosol] + Gly-Gln [extracellular] -> ADP [cytosol] + Phosphate [cytosol] + H+ [cytosol] + Gly-Gln [cytosol]
   Genes: (568703_._9_._peg_._1561 or 568703_._9_._peg_._1834 or 568703_._9_._peg_._1954) or (568703_._9_._peg_._1559 or 568703_._9_._peg_._1837 or 568703_._9_._peg_._1956) or (568703_._9_._peg_._1562 or 568703_._9_._peg_._1835 or 568703_._9_._peg_._1955) or (568703_._9_._peg_._1146 or 568703_._9_._peg_._1558 or 568703_._9_._peg_._195 or 568703_._9_._peg_._1958 or 568703_._9_._peg_._2660 or 568703_._9_._peg_._345)

51. riboflavin transport in via proton symport
   H+ [extracellular] + Riboflavin [extracellular] <-> H+ [cytosol] + Riboflavin [cytosol]
   Genes: 568703_._9_._peg_._1301

52. ATP phosphohydrolase (disaccharide-importing), EC 3.6.3.18
   H2O [cytosol] + ATP [cytosol] + Amylotriose [extracellular] -> ADP [cytosol] + Phosphate [cytosol] + H+ [cytosol] + Amylotriose [cytosol]
   Genes: 568703_._9_._peg_._890

53. D-alanine transport via proton symport, EC 2.A.3.1.-
   H+ [extracellular] + D-Alanine [extracellular] <-> H+ [cytosol] + D-Alanine [cytosol]
   Genes: 568703_._9_._peg_._934 or 568703_._9_._peg_._934

54. Maltose-ABC transport, EC 3.6.3.18, 3.6.3.19, 3.A.1.1.-
   H2O [cytosol] + ATP [cytosol] + Maltose [extracellular] -> ADP [cytosol] + Phosphate [cytosol] + H+ [cytosol] + Maltose [cytosol]
   Genes: 568703_._9_._peg_._890

55. Isethionate transport via ABC system
   H2O [cytosol] + ATP [cytosol] + Isethionate [extracellular] -> ADP [cytosol] + Phosphate [cytosol] + H+ [cytosol] + Isethionate [cytosol]
   Genes: 568703_._9_._peg_._2317

56. butanesulfonate transport via ABC system
   H2O [cytosol] + ATP [cytosol] + butanesulfonate [extracellular] -> ADP [cytosol] + Phosphate [cytosol] + H+ [cytosol] + butanesulfonate [cytosol]
   Genes: 568703_._9_._peg_._2317

57. L-lysine reversible transport via proton symport
   L-Lysine [extracellular] + H+ [extracellular] <-> L-Lysine [cytosol] + H+ [cytosol]
   Genes: 568703_._9_._peg_._1788 or 568703_._9_._peg_._451

58. Glycine betaine transport via ABC system, EC 3.A.1.12.-
   H2O [cytosol] + ATP [cytosol] + BET [extracellular] -> ADP [cytosol] + Phosphate [cytosol] + H+ [cytosol] + BET [cytosol]
   Genes: ((568703_._9_._peg_._2039 or 568703_._9_._peg_._2477) and (568703_._9_._peg_._2040 or 568703_._9_._peg_._2477) and (568703_._9_._peg_._2041 or 568703_._9_._peg_._2476)) or (568703_._9_._peg_._2041 or 568703_._9_._peg_._2476)

59. Gly-Try ABC transporters, EC 3.A.1.5.-
   H2O [cytosol] + ATP [cytosol] + Gly-Tyr [extracellular] -> ADP [cytosol] + Phosphate [cytosol] + H+ [cytosol] + Gly-Tyr [cytosol]
   Genes: (568703_._9_._peg_._1561 or 568703_._9_._peg_._1834 or 568703_._9_._peg_._1954) or (568703_._9_._peg_._1559 or 568703_._9_._peg_._1837 or 568703_._9_._peg_._1956) or (568703_._9_._peg_._1562 or 568703_._9_._peg_._1835 or 568703_._9_._peg_._1955) or (568703_._9_._peg_._1146 or 568703_._9_._peg_._1558 or 568703_._9_._peg_._195 or 568703_._9_._peg_._1958 or 568703_._9_._peg_._2660 or 568703_._9_._peg_._345)

60. ATP phosphohydrolase (ferric-ion-transporting), EC 3.6.3.30, 7.2.2.e
   H2O [cytosol] + ATP [cytosol] + fe3 [extracellular] -> ADP [cytosol] + Phosphate [cytosol] + H+ [cytosol] + fe3 [cytosol]

61. Proton sodium antiport
   H+ [cytosol] + Na+ [extracellular] <-> H+ [extracellular] + Na+ [cytosol]
   Genes: (568703_._9_._peg_._439 or 568703_._9_._peg_._702) or 568703_._9_._peg_._589 or 568703_._9_._peg_._589

62. manganese transport in via proton symport, EC 2.A.55.-.-
   Mn2+ [extracellular] + H+ [extracellular] -> Mn2+ [cytosol] + H+ [cytosol]
   Genes: 568703_._9_._peg_._1873 or 568703_._9_._peg_._2290

63. cobalt transport in/out via permease (no H+)
   Co2+ [cytosol] <-> Co2+ [extracellular]
   Genes: 568703_._9_._peg_._687 or 568703_._9_._peg_._815

64. arsenobetaine transport in via ABC system
   H2O [cytosol] + ATP [cytosol] + ARSENOBETAINE [extracellular] -> ADP [cytosol] + Phosphate [cytosol] + H+ [cytosol] + ARSENOBETAINE [cytosol]
   Genes: (568703_._9_._peg_._2039 or 568703_._9_._peg_._2477) and (568703_._9_._peg_._2040 or 568703_._9_._peg_._2477) and (568703_._9_._peg_._2041 or 568703_._9_._peg_._2476)

65. L-methionine S-oxide transport via ABC system
   H2O [cytosol] + ATP [cytosol] + L-Methionine S-oxide [extracellular] -> ADP [cytosol] + Phosphate [cytosol] + H+ [cytosol] + L-Methionine S-oxide [cytosol]
   Genes: (568703_._9_._peg_._1117 or 568703_._9_._peg_._1118 or 568703_._9_._peg_._2777 or 568703_._9_._peg_._478) and 568703_._9_._peg_._1120

66. Mercury (Hg+2) ABC transporter
   H2O [cytosol] + ATP [cytosol] + Hg2+ [cytosol] -> ADP [cytosol] + Phosphate [cytosol] + H+ [cytosol] + Hg2+ [extracellular]
   Genes: 568703_._9_._peg_._129 or 568703_._9_._peg_._1706

67. oligopeptide-transporting ATPase, EC 3.6.3.23, 3.A.1.5.-
   H2O [cytosol] + ATP [cytosol] + Ala-Leu [extracellular] -> ADP [cytosol] + Phosphate [cytosol] + H+ [cytosol] + Ala-Leu [cytosol]
   Genes: (568703_._9_._peg_._1561 or 568703_._9_._peg_._1834 or 568703_._9_._peg_._1954) or (568703_._9_._peg_._1559 or 568703_._9_._peg_._1837 or 568703_._9_._peg_._1956) or (568703_._9_._peg_._1562 or 568703_._9_._peg_._1835 or 568703_._9_._peg_._1955) or (568703_._9_._peg_._1146 or 568703_._9_._peg_._1558 or 568703_._9_._peg_._195 or 568703_._9_._peg_._1958 or 568703_._9_._peg_._2660 or 568703_._9_._peg_._345)

68. cysteate transport via ABC system
   H2O [cytosol] + ATP [cytosol] + L-Cysteate [extracellular] -> ADP [cytosol] + Phosphate [cytosol] + H+ [cytosol] + L-Cysteate [cytosol]
   Genes: 568703_._9_._peg_._2317

69. oligopeptide-transporting ATPase, EC 3.6.3.23
   H2O [cytosol] + ATP [cytosol] + gly-asp-L [extracellular] -> ADP [cytosol] + Phosphate [cytosol] + H+ [cytosol] + gly-asp-L [cytosol]
   Genes: (568703_._9_._peg_._1561 or 568703_._9_._peg_._1834 or 568703_._9_._peg_._1954) or (568703_._9_._peg_._1559 or 568703_._9_._peg_._1837 or 568703_._9_._peg_._1956) or (568703_._9_._peg_._1562 or 568703_._9_._peg_._1835 or 568703_._9_._peg_._1955) or (568703_._9_._peg_._1146 or 568703_._9_._peg_._1558 or 568703_._9_._peg_._195 or 568703_._9_._peg_._1958 or 568703_._9_._peg_._2660 or 568703_._9_._peg_._345)

70. MOPS transport via ABC system
   H2O [cytosol] + ATP [cytosol] + MOPS [extracellular] -> ADP [cytosol] + Phosphate [cytosol] + H+ [cytosol] + MOPS [cytosol]
   Genes: 568703_._9_._peg_._2317

71. cytochrome oxidase bd (menaquinol-8: 2 protons)
   0.5 O2 [cytosol] + 2 H+ [cytosol] + Menaquinol 8 [cytosol] -> H2O [cytosol] + 2 H+ [extracellular] + Menaquinone 8 [cytosol]
   Genes: (568703_._9_._peg_._14 or 568703_._9_._peg_._15 or 568703_._9_._peg_._2099) or (568703_._9_._peg_._14 or 568703_._9_._peg_._15 or 568703_._9_._peg_._2098)

72. Crotono-betaine ABC transport
   H2O [cytosol] + ATP [cytosol] + crotonobetaine [extracellular] -> ADP [cytosol] + Phosphate [cytosol] + H+ [cytosol] + crotonobetaine [cytosol]
   Genes: (568703_._9_._peg_._2039 or 568703_._9_._peg_._2477) and (568703_._9_._peg_._2040 or 568703_._9_._peg_._2477) and (568703_._9_._peg_._2041 or 568703_._9_._peg_._2476)

73. sulfoacetate transport via ABC system
   H2O [cytosol] + ATP [cytosol] + Sulfoacetate [extracellular] -> ADP [cytosol] + Phosphate [cytosol] + H+ [cytosol] + Sulfoacetate [cytosol]
   Genes: 568703_._9_._peg_._2317

74. Dipeptide transport via ABC system (gly-pro-L), EC 3.A.1.5.-
   H2O [cytosol] + ATP [cytosol] + gly-pro-L [extracellular] -> ADP [cytosol] + Phosphate [cytosol] + H+ [cytosol] + gly-pro-L [cytosol]
   Genes: (568703_._9_._peg_._1561 or 568703_._9_._peg_._1834 or 568703_._9_._peg_._1954) or (568703_._9_._peg_._1559 or 568703_._9_._peg_._1837 or 568703_._9_._peg_._1956) or (568703_._9_._peg_._1562 or 568703_._9_._peg_._1835 or 568703_._9_._peg_._1955) or (568703_._9_._peg_._1146 or 568703_._9_._peg_._1558 or 568703_._9_._peg_._195 or 568703_._9_._peg_._1958 or 568703_._9_._peg_._2660 or 568703_._9_._peg_._345)

75. maltohexaose transport via ABC system
   H2O [cytosol] + ATP [cytosol] + Maltohexaose [extracellular] -> ADP [cytosol] + Phosphate [cytosol] + H+ [cytosol] + Maltohexaose [cytosol]
   Genes: 568703_._9_._peg_._890

76. Gly-Leu ABC transporters, EC 3.A.1.5.-
   H2O [cytosol] + ATP [cytosol] + Gly-Leu [extracellular] -> ADP [cytosol] + Phosphate [cytosol] + H+ [cytosol] + Gly-Leu [cytosol]
   Genes: (568703_._9_._peg_._1561 or 568703_._9_._peg_._1834 or 568703_._9_._peg_._1954) or (568703_._9_._peg_._1559 or 568703_._9_._peg_._1837 or 568703_._9_._peg_._1956) or (568703_._9_._peg_._1562 or 568703_._9_._peg_._1835 or 568703_._9_._peg_._1955) or (568703_._9_._peg_._1146 or 568703_._9_._peg_._1558 or 568703_._9_._peg_._195 or 568703_._9_._peg_._1958 or 568703_._9_._peg_._2660 or 568703_._9_._peg_._345)

77. ABC-type manganese permease complex, EC 3.6.3.35, 3.A.1.15.-, 7.2.2.c
   H2O [cytosol] + ATP [cytosol] + Mn2+ [extracellular] -> ADP [cytosol] + Phosphate [cytosol] + Mn2+ [cytosol] + H+ [cytosol]
   Genes: 568703_._9_._peg_._2298 and 568703_._9_._peg_._2299 and 568703_._9_._peg_._2300

78. O2 transport via diffusion
   O2 [extracellular] <-> O2 [cytosol]

79. Dipeptide transport via ABC system (gly-glu)
   H2O [cytosol] + ATP [cytosol] + gly-glu-L [extracellular] -> ADP [cytosol] + Phosphate [cytosol] + H+ [cytosol] + gly-glu-L [cytosol]
   Genes: (568703_._9_._peg_._1561 or 568703_._9_._peg_._1834 or 568703_._9_._peg_._1954) or (568703_._9_._peg_._1559 or 568703_._9_._peg_._1837 or 568703_._9_._peg_._1956) or (568703_._9_._peg_._1562 or 568703_._9_._peg_._1835 or 568703_._9_._peg_._1955) or (568703_._9_._peg_._1146 or 568703_._9_._peg_._1558 or 568703_._9_._peg_._195 or 568703_._9_._peg_._1958 or 568703_._9_._peg_._2660 or 568703_._9_._peg_._345)

80. methanesulfonate transport via ABC system
   H2O [cytosol] + ATP [cytosol] + methanesulfonate [extracellular] -> ADP [cytosol] + Phosphate [cytosol] + H+ [cytosol] + methanesulfonate [cytosol]
   Genes: 568703_._9_._peg_._2317

81. oligopeptide-transporting ATPase, EC 3.6.3.23, 3.A.1.5.-
   H2O [cytosol] + ATP [cytosol] + Ala-Gln [extracellular] -> ADP [cytosol] + Phosphate [cytosol] + H+ [cytosol] + Ala-Gln [cytosol]
   Genes: (568703_._9_._peg_._1561 or 568703_._9_._peg_._1834 or 568703_._9_._peg_._1954) or (568703_._9_._peg_._1559 or 568703_._9_._peg_._1837 or 568703_._9_._peg_._1956) or (568703_._9_._peg_._1562 or 568703_._9_._peg_._1835 or 568703_._9_._peg_._1955) or (568703_._9_._peg_._1146 or 568703_._9_._peg_._1558 or 568703_._9_._peg_._195 or 568703_._9_._peg_._1958 or 568703_._9_._peg_._2660 or 568703_._9_._peg_._345)

82. Uracil permease, EC 2.A.40.-.-
   H+ [extracellular] + Uracil [extracellular] <-> H+ [cytosol] + Uracil [cytosol]
   Genes: 568703_._9_._peg_._1378

83. ATP phosphohydrolase (polar-amino-acid-importing), EC 3.6.3.21, 7.4.2.1
   H2O [cytosol] + ATP [cytosol] + L-Glutamine [extracellular] -> ADP [cytosol] + Phosphate [cytosol] + L-Glutamine [cytosol] + H+ [cytosol]
   Genes: 568703_._9_._peg_._1901 or 568703_._9_._peg_._2712

84. Dipeptide transport via ABC system (met-ala), EC 3.A.1.5.-
   H2O [cytosol] + ATP [cytosol] + met-L-ala-L [extracellular] -> ADP [cytosol] + Phosphate [cytosol] + H+ [cytosol] + met-L-ala-L [cytosol]
   Genes: (568703_._9_._peg_._1561 or 568703_._9_._peg_._1834 or 568703_._9_._peg_._1954) or (568703_._9_._peg_._1559 or 568703_._9_._peg_._1837 or 568703_._9_._peg_._1956) or (568703_._9_._peg_._1562 or 568703_._9_._peg_._1835 or 568703_._9_._peg_._1955) or (568703_._9_._peg_._1146 or 568703_._9_._peg_._1558 or 568703_._9_._peg_._195 or 568703_._9_._peg_._1958 or 568703_._9_._peg_._2660 or 568703_._9_._peg_._345)

85. Dipeptide transport via ABC system (gly-asn), EC 3.A.1.5.-
   H2O [cytosol] + ATP [cytosol] + gly-asn-L [extracellular] -> ADP [cytosol] + Phosphate [cytosol] + H+ [cytosol] + gly-asn-L [cytosol]
   Genes: (568703_._9_._peg_._1561 or 568703_._9_._peg_._1834 or 568703_._9_._peg_._1954) or (568703_._9_._peg_._1559 or 568703_._9_._peg_._1837 or 568703_._9_._peg_._1956) or (568703_._9_._peg_._1562 or 568703_._9_._peg_._1835 or 568703_._9_._peg_._1955) or (568703_._9_._peg_._1146 or 568703_._9_._peg_._1558 or 568703_._9_._peg_._195 or 568703_._9_._peg_._1958 or 568703_._9_._peg_._2660 or 568703_._9_._peg_._345)

86. Potassium uptake, EC 1.A.1.-.-
   K+ [extracellular] <-> K+ [cytosol]
   Genes: 568703_._9_._peg_._748

87. oligopeptide-transporting ATPase, EC 3.6.3.23, 3.A.1.5.-
   H2O [cytosol] + ATP [cytosol] + Ala-His [extracellular] -> ADP [cytosol] + Phosphate [cytosol] + H+ [cytosol] + Ala-His [cytosol]
   Genes: (568703_._9_._peg_._1561 or 568703_._9_._peg_._1834 or 568703_._9_._peg_._1954) or (568703_._9_._peg_._1559 or 568703_._9_._peg_._1837 or 568703_._9_._peg_._1956) or (568703_._9_._peg_._1562 or 568703_._9_._peg_._1835 or 568703_._9_._peg_._1955) or (568703_._9_._peg_._1146 or 568703_._9_._peg_._1558 or 568703_._9_._peg_._195 or 568703_._9_._peg_._1958 or 568703_._9_._peg_._2660 or 568703_._9_._peg_._345)

88. thiamine transport via ABC system, EC 7.6.2.p
   H2O [cytosol] + ATP [cytosol] + Thiamin [extracellular] -> ADP [cytosol] + Phosphate [cytosol] + H+ [cytosol] + Thiamin [cytosol]
   Genes: 568703_._9_._peg_._351 and 568703_._9_._peg_._352

89. Myo-inositol transporter 1
   H+ [extracellular] + L-Inositol [extracellular] <-> H+ [cytosol] + L-Inositol [cytosol]
   Genes: 568703_._9_._peg_._1721 or 568703_._9_._peg_._254

90. CO2 transporter via diffusion
   CO2 [extracellular] <-> CO2 [cytosol]

91. L-valine transport in via proton symport
   H+ [extracellular] + L-Valine [extracellular] -> H+ [cytosol] + L-Valine [cytosol]

92. Menaquinone transport
   Menaquinone 7 [extracellular] -> Menaquinone 7 [cytosol]

93. NMN permease
   Nicotinamide ribonucleotide [extracellular] -> Nicotinamide ribonucleotide [cytosol]

94. Pantothenate sodium symporter
   PAN [extracellular] + Na+ [extracellular] -> PAN [cytosol] + Na+ [cytosol]

95. L-tryptophan transport in via proton symport, EC 2.A.3.1.-
   L-Tryptophan [extracellular] + H+ [extracellular] -> L-Tryptophan [cytosol] + H+ [cytosol]

96. calcium transport in/out via proton antiporter, EC 2.A.19.-.-
   Ca2+ [extracellular] + H+ [cytosol] -> Ca2+ [cytosol] + H+ [extracellular]

97. sulfate transport in via proton symport, EC 2.A.53.-.-
   Sulfate [extracellular] + H+ [extracellular] -> Sulfate [cytosol] + H+ [cytosol]

98. chlorideion transport out via diffusion
   Cl- [extracellular] -> Cl- [cytosol]

99. spermidine transport via ABC system, EC 3.6.3.31
   H2O [cytosol] + ATP [cytosol] + Spermidine [extracellular] -> ADP [cytosol] + Phosphate [cytosol] + H+ [cytosol] + Spermidine [cytosol]

100. folate transport via proton simport
   H+ [extracellular] + Folate [extracellular] -> H+ [cytosol] + Folate [cytosol]

101. Branched chain amino acid:H+ symporter (Isoleucine)
   H+ [extracellular] + L-Isoleucine [extracellular] -> H+ [cytosol] + L-Isoleucine [cytosol]

102. NADH dehydrogenase (demethylmenaquinone-8 & 2.8 protons), EC 1.6.5.3
   NAD [cytosol] + 2.8 H+ [extracellular] + 2-Demethylmenaquinol 8 [cytosol] -> NADH [cytosol] + 3.8 H+ [cytosol] + 2-Demethylmenaquinone 8 [cytosol]

103. ARGt2
   L-Arginine [extracellular] + H+ [extracellular] -> L-Arginine [cytosol] + H+ [cytosol]

104. Heme transport via ABC system
   H2O [cytosol] + ATP [cytosol] + Heme [extracellular] -> ADP [cytosol] + Phosphate [cytosol] + Heme [cytosol] + H+ [cytosol]

105. Octadecanoate transport via proton symport
   H+ [extracellular] + ocdca [extracellular] -> H+ [cytosol] + ocdca [cytosol]

106. Copper transport via ABC system
   H2O [cytosol] + ATP [cytosol] + Cu2+ [extracellular] -> ADP [cytosol] + Phosphate [cytosol] + Cu2+ [cytosol] + H+ [cytosol]
   Genes: 568703_._9_._peg_._129 or 568703_._9_._peg_._1706

107. Copper-transporting ATPase, EC 3.6.3.-, 3.6.3.4, 3.A.3.-.-
   H2O [cytosol] + ATP [cytosol] + Cu2+ [cytosol] -> ADP [cytosol] + Phosphate [cytosol] + Cu2+ [extracellular] + H+ [cytosol]
   Genes: 568703_._9_._peg_._129 or 568703_._9_._peg_._1706

108. Mg2+-importing ATPase, EC 3.6.3.2, 7.2.2.m
   H2O [cytosol] + ATP [cytosol] + Mg [extracellular] -> ADP [cytosol] + Phosphate [cytosol] + H+ [cytosol] + Mg [cytosol]

109. magnesium transport in/out via permease (no H+), EC 1.A.35.-.-
   Mg [cytosol] <-> Mg [extracellular]
   Genes: 568703_._9_._peg_._687 or 568703_._9_._peg_._815

Genes: 568703_._9_._peg_._14, 568703_._9_._peg_._15, 568703_._9_._peg_._2099, 568703_._9_._peg_._1117, 568703_._9_._peg_._1118, 568703_._9_._peg_._2777, 568703_._9_._peg_._478, 568703_._9_._peg_._1120, 568703_._9_._peg_._129, 568703_._9_._peg_._1706, 568703_._9_._peg_._934, 568703_._9_._peg_._1561, 568703_._9_._peg_._1834, 568703_._9_._peg_._1954, 568703_._9_._peg_._1559, 568703_._9_._peg_._1837, 568703_._9_._peg_._1956, 568703_._9_._peg_._1562, 568703_._9_._peg_._1835, 568703_._9_._peg_._1955, 568703_._9_._peg_._1146, 568703_._9_._peg_._1558, 568703_._9_._peg_._195, 568703_._9_._peg_._1958, 568703_._9_._peg_._2660, 568703_._9_._peg_._345, 568703_._9_._peg_._2083, 568703_._9_._peg_._997, 568703_._9_._peg_._1722, 568703_._9_._peg_._1277, 568703_._9_._peg_._2631, 568703_._9_._peg_._2629, 568703_._9_._peg_._2630, 568703_._9_._peg_._2761, 568703_._9_._peg_._2763, 568703_._9_._peg_._270, 568703_._9_._peg_._604, 568703_._9_._peg_._2317, 568703_._9_._peg_._1777, 568703_._9_._peg_._2562, 568703_._9_._peg_._1216, 568703_._9_._peg_._842, 568703_._9_._peg_._845, 568703_._9_._peg_._846, 568703_._9_._peg_._843, 568703_._9_._peg_._844, 568703_._9_._peg_._2098, 568703_._9_._peg_._75, 568703_._9_._peg_._278, 568703_._9_._peg_._1996, 568703_._9_._peg_._1997, 568703_._9_._peg_._1772, 568703_._9_._peg_._2528, 568703_._9_._peg_._2615, 568703_._9_._peg_._2527, 568703_._9_._peg_._329, 568703_._9_._peg_._165, 568703_._9_._peg_._532, 568703_._9_._peg_._2039, 568703_._9_._peg_._2477, 568703_._9_._peg_._2040, 568703_._9_._peg_._2041, 568703_._9_._peg_._2476, 568703_._9_._peg_._620, 568703_._9_._peg_._623, 568703_._9_._peg_._1010, 568703_._9_._peg_._1301, 568703_._9_._peg_._890, 568703_._9_._peg_._2577, 568703_._9_._peg_._2579, 568703_._9_._peg_._2691, 568703_._9_._peg_._2607, 568703_._9_._peg_._2693, 568703_._9_._peg_._398, 568703_._9_._peg_._2692, 568703_._9_._peg_._1788, 568703_._9_._peg_._451, 568703_._9_._peg_._439, 568703_._9_._peg_._702, 568703_._9_._peg_._589, 568703_._9_._peg_._1873, 568703_._9_._peg_._2290, 568703_._9_._peg_._687, 568703_._9_._peg_._815, 568703_._9_._peg_._575, 568703_._9_._peg_._2298, 568703_._9_._peg_._2299, 568703_._9_._peg_._2300, 568703_._9_._peg_._1378, 568703_._9_._peg_._1901, 568703_._9_._peg_._2712, 568703_._9_._peg_._748, 568703_._9_._peg_._351, 568703_._9_._peg_._352, 568703_._9_._peg_._152, 568703_._9_._peg_._1965, 568703_._9_._peg_._2531, 568703_._9_._peg_._2680, 568703_._9_._peg_._154, 568703_._9_._peg_._1969, 568703_._9_._peg_._2539, 568703_._9_._peg_._2677, 568703_._9_._peg_._151, 568703_._9_._peg_._2137, 568703_._9_._peg_._2532, 568703_._9_._peg_._2679, 568703_._9_._peg_._1721, 568703_._9_._peg_._254